De Novo Triacylglycerol Biosynthesis TG(20:0/18:3(9Z,12Z,15Z)/18:1(11Z)) (SMP0019345, PW020220)

Organism: Homo sapiens
Category: Metabolic

Description:
A triglyceride (TG, triacylglycerol, TAG, or triacylglyceride) is an ester derived from glycerol and three fatty acids. Triglycerides are the main constituents of body fat in humans and other animals, as well as vegetable fat. They are also present in the blood to enable the bidirectional transference of adipose fat and blood glucose from the liver, and are a major component of human skin oils. (Wikipedia) De novo biosynthesis of triglycerides is also known as the phosphatidic acid pathway, and it is mainly associated with the liver and adipose tissue. All membrane-localized enzymes are coloured dark green in the image. First, dihydroxyacetone phosphate (or glycerone phosphate) from glycolysis is used by the cytosolic enzyme glycerol-3-phosphate dehydrogenase [NAD(+)] to synthesize sn-glycerol 3-phosphate. Second, the mitochondrial outer membrane enzyme glycerol-3-phosphate acyltransferase esterifies an acyl-group to the sn-1 position of sn-glycerol 3-phosphate to form 1-acyl-sn-glycerol 3-phosphate (lysophosphatidic acid or LPA). The next three steps are localized to the endoplasmic reticulum membrane. The enzyme 1-acyl-sn-glycerol-3-phosphate acyltransferase converts LPA into phosphatidic acid (1,2-diacyl-sn-glycerol 3-phosphate) by esterifying an acyl-group to the sn-2 position of the glycerol backbone. Next, magnesium-dependent phosphatidate phosphatase catalyzes the conversion of phosphatidic acid into diacylglycerol. Last, the enzyme diacylglycerol O-acyltransferase synthesizes triacylglycerol from diacylglycerol and a fatty acyl-CoA.

Proteins:
Glycerol-3-phosphate acyltransferase 1, mitochondrial (GPAM, Q9HCL2); Glycerol-3-phosphate dehydrogenase [NAD(+)], cytoplasmic (GPD1, P21695); 1-acyl-sn-glycerol-3-phosphate acyltransferase alpha (AGPAT1, Q99943); Diacylglycerol O-acyltransferase 1 (DGAT1, O75907); Phosphatidate phosphatase LPIN1 (LPIN1, Q14693)

Metabolites:
Coenzyme A; DG(20:0/18:3(9Z,12Z,15Z)/0:0); Dihydroxyacetone phosphate; Eicosanoyl-CoA; Glycerol 3-phosphate; Hydrogen Ion; LPA(20:0/0:0); NAD; NADH; PA(20:0/18:3(9Z,12Z,15Z)); Phosphate; TG(20:0/18:3(9Z,12Z,15Z)/18:1(11Z)); Water; alpha-Linolenoyl-CoA; cis-Vaccenoyl-CoA

Reactions:
1. NADH + Dihydroxyacetone phosphate + Hydrogen Ion => NAD + Glycerol 3-phosphate; enzyme: Glycerol-3-phosphate dehydrogenase [NAD(+)], cytoplasmic (GPD1)
2. Eicosanoyl-CoA + Glycerol 3-phosphate => Coenzyme A + LPA(20:0/0:0); enzyme: Glycerol-3-phosphate acyltransferase 1, mitochondrial (GPAM)
3. LPA(20:0/0:0) + alpha-Linolenoyl-CoA => Coenzyme A + PA(20:0/18:3(9Z,12Z,15Z)); enzyme: 1-acyl-sn-glycerol-3-phosphate acyltransferase alpha (AGPAT1)
4. Water + PA(20:0/18:3(9Z,12Z,15Z)) => DG(20:0/18:3(9Z,12Z,15Z)/0:0) + Phosphate; enzyme: Phosphatidate phosphatase LPIN1 (LPIN1)
5. DG(20:0/18:3(9Z,12Z,15Z)/0:0) + cis-Vaccenoyl-CoA => Coenzyme A + TG(20:0/18:3(9Z,12Z,15Z)/18:1(11Z)); enzyme: Diacylglycerol O-acyltransferase 1 (DGAT1)

Linked pathways:
Glycolysis via Dihydroxyacetone phosphate

References:
PMID 18238778, PMID 21873652, PMID 16214399, PMID 8944226, PMID 24549054, PMID 7772607, PMID 14702039, PMID 17974005